One subsystem of Gut microbiome atlas model msp_0128, a genome-scale metabolic model of Butyricimonas virosa (metagenomic species pangenome msp_0128): 16 reactions.
The model file names no subsystems; reactions are grouped by the subsystem or pathway that their identifiers have in BiGG, VMH, KEGG or MetaCyc, so a group may be only a fragment of its pathway.

1. N6-Acetyl-LL-2,6-diaminoheptanedioate amidohydrolase, EC 3.5.1.47
   H2O + N-acetyl-LL-2,6-diaminopimelate → Acetate + LL-2,6-Diaminopimelate  (cytosol)

2. N-Succinyl-LL-2,6-diaminoheptanedioate amidohydrolase, EC 3.5.1.18
   H2O + N-Succinyl-L-2,6-diaminopimelate ⇌ Succinate + LL-2,6-Diaminopimelate  (cytosol)

3. LL-2,6-Diaminoheptanedioate 2-epimerase, EC 5.1.1.7
   LL-2,6-Diaminopimelate ⇌ meso-2,6-Diaminopimelate  (cytosol)

4. meso-2,6-Diaminoheptanedioate carboxy-lyase, EC 4.1.1.20
   H+ + meso-2,6-Diaminopimelate → CO2 + L-Lysine  (cytosol)

5. meso-2,6-diaminoheptanedioate:NADP+ oxidoreductase (deaminating), EC 1.4.1.16
   H2O + NADP + meso-2,6-Diaminopimelate ⇌ NADPH + NH3 + H+ + L-2-Amino-6-oxopimelate  (cytosol)

6. UDP-N-acetylmuramoyl-L-alanyl-D-glutamate:meso-2,6-, EC 6.3.2.13
   ATP + meso-2,6-Diaminopimelate + UDP-N-acetylmuramoyl-L-alanyl-D-glutamate → ADP + Phosphate + H+ + UDP-N-acetylmuramoyl-L-alanyl-D-gamma-glutamyl-meso-2-6-diaminopimelate  (cytosol)

7. UDP-N-acetylmuramoyl-L-alanyl-D-glutamyl-meso-2,6-, EC 6.3.2.10, 6.3.2.15
   ATP + Ala-Ala + UDP-N-acetylmuramoyl-L-alanyl-D-gamma-glutamyl-meso-2-6-diaminopimelate → ADP + Phosphate + H+ + UDP-N-acetylmuramoyl-L-alanyl-D-glutamyl-6-carboxy-L-lysyl-D-alanyl- D-alanine  (cytosol)

8. L-2-Aminoadipate-6-semialdehyde:NAD(P)+ 6-oxidoreductase, EC 1.2.1.31
   PPi + alpha-Aminoadipoyl-C6-AMP → ATP + H+ + L-2-Aminoadipate  (cytosol)

9. L-2-Aminoadipate:2-oxoglutarate aminotransferase, EC 2.6.1.39
   2-Oxoglutarate + L-2-Aminoadipate ⇌ L-Glutamate + 2-Oxoadipate  (cytosol)

10. Acetyl-L,L-diaminopimelate aminotransferase, EC 2.6.1.-
   2-Oxoglutarate + N-acetyl-LL-2,6-diaminopimelate ⇌ L-Glutamate + L-2-Acetamido-6-oxopimelate  (cytosol)

11. N-Succinyl-L-2,6-diaminoheptanedioate:2-ocoglytarate, EC 2.6.1.17
   2-Oxoglutarate + N-Succinyl-L-2,6-diaminopimelate ⇌ L-Glutamate + N-Succinyl-L-2-amino-6-oxopimelate  (cytosol)

12. Acetyl-CoA:L-2,3,4,5-tetrahydrodipicolinate N2-acetyltransferase, EC 2.3.1.89
   H2O + Acetyl-CoA + tetrahydrodipicolinate ⇌ CoA + L-2-Acetamido-6-oxopimelate  (cytosol)

13. 2,3,4,5-Tetrahydrodipicolinate:NADP+ oxidoreductase, EC 1.3.1.26
   NADP + tetrahydrodipicolinate ⇌ NADPH + H+ + Dihydrodipicolinate  (cytosol)

14. Homoisocitrate hydro-lyase, EC 4.2.1.36
   Homoisocitrate ⇌ H2O + cis-Homoaconitate  (cytosol)

15. L-2-Aminoadipate-6-semialdehyde:NAD(P)+ 6-oxidoreductase, EC 1.2.1.31
   NADPH + 2 H+ + Aminoadip.-S ⇌ NADP + 2-Aminoadipate 6-semialdehyde + Holo-Lys2  (cytosol)

16. L-2-Aminoadipate-6-semialdehyde:NAD(P)+ 6-oxidoreductase, EC 1.2.1.31
   alpha-Aminoadipoyl-C6-AMP + Holo-Lys2 → AMP + H+ + Aminoadip.-S  (cytosol)

Subsystem: Lysine biosynthesis